One subsystem of Salinibacter ruber DSM 13855 (ModelSEED/ProjectNotebooks), a genome-scale metabolic model of Salinibacter ruber DSM 13855: 14 reactions and 10 genes.
The model file names no subsystems; reactions are grouped by the subsystem or pathway that their identifiers have in BiGG, VMH, KEGG or MetaCyc, so a group may be only a fragment of its pathway.

reaction | equation | compartment | EC | gene rule | PMID
dimethyallyl diphosphate:NADP+ oxidoreductase | NADPH + H+ + 1-Hydroxy-2-methyl-2-butenyl 4-diphosphate → H2O + DMAPP + NADP | cytosol | 1.17.1.2 | peg_1777 | -
Dimethylallyl-diphosphate:isopentenyl-diphosphate | DMAPP + Isopentenyldiphosphate → Geranyldiphosphate + PPi | cytosol | 2.5.1.1 | peg_1143 or peg_1771 | -
Geranyl-diphosphate:isopentenyl-diphosphate geranyltrans-transferase | Geranyldiphosphate + Isopentenyldiphosphate → Farnesyldiphosphate + PPi | cytosol | 2.5.1.10 | peg_1143 or peg_1771 | -
trans,trans-Farnesyl-diphosphate:isopentenyl-diphosphate | Farnesyldiphosphate + Isopentenyldiphosphate → Geranylgeranyl diphosphate + PPi | cytosol | 2.5.1.29 | peg_1143 or peg_1771 | -
Isopentenyl-diphosphate delta3-delta2-isomerase | Isopentenyldiphosphate ⇌ DMAPP | cytosol | 5.3.3.2 | peg_1794 | -
isopentenyl-diphosphate:NAD(P)+ oxidoreductase | NADPH + H+ + 1-Hydroxy-2-methyl-2-butenyl 4-diphosphate → H2O + NADP + Isopentenyldiphosphate | cytosol | 1.17.1.2 | peg_1777 | -
di-trans,poly-cis-Decaprenyl-diphosphate:isopentenyl-diphosphate | trans,trans,cis-Geranylgeranyl diphosphate + 7 Isopentenyldiphosphate → Bactoprenyl diphosphate + 7 PPi | cytosol | 2.5.1.31 | peg_1745 | -
1-hydroxy-2-methyl-2-(E)-butenyl 4-diphosphate reductase (ipdp) | NADH + H+ + 1-Hydroxy-2-methyl-2-butenyl 4-diphosphate → H2O + NAD + Isopentenyldiphosphate | cytosol | 1.17.1.2 | peg_1777 | -
1-Deoxy-D-xylulose-5-phosphate isomeroreductase | 2-C-methyl-D-erythritol4-phosphate + NADP ⇌ NADPH + 1-deoxy-D-xylulose5-phosphate + H+ | cytosol | 1.1.1.267 | peg_1747 | -
1-hydroxy-2-methyl-2-(E)-butenyl 4-diphosphate reductase (dmpp) | NADH + H+ + 1-Hydroxy-2-methyl-2-butenyl 4-diphosphate → H2O + DMAPP + NAD | cytosol | 1.17.1.2 | peg_1777 | -
CTP: 2-C-Methyl-D-erythritol 4-phosphate cytidylyltransferase | 2-C-methyl-D-erythritol4-phosphate + CTP ⇌ 4--cytidine5-diphospho-2-C-methyl-D-erythritol + PPi | cytosol | 2.7.7.60 | peg_1560 | -
ATP: 4-(Cytidine 5'-diphospho)-2-C-methyl-D-erythritol | 4--cytidine5-diphospho-2-C-methyl-D-erythritol + ATP ⇌ ADP + 2-phospho-4--cytidine5-diphospho-2-C-methyl-D-erythritol | cytosol | 2.7.1.148 | peg_638 | -
2-Phospho-4-(cytidine 5'-diphospho)-2-C-methyl-D-erythritol | 2-phospho-4--cytidine5-diphospho-2-C-methyl-D-erythritol ⇌ CMP + 2-C-methyl-D-erythritol2-4-cyclodiphosphate | cytosol | 4.6.1.12 | peg_1559 | -
(R)-Mevalonate:NADP+ oxidoreductase (CoA acylating) | 2 NADPH + 2 H+ + HMG-CoA → CoA + Mevalonic acid + 2 NADP | cytosol | 1.1.1.34 | peg_2292 | -

Subsystem: Terpenoid backbone biosynthesis